A KEGG organism pathway
Organism: Rhizobium sp. AB2/73 (Prokaryotes > Bacteria > Alphaproteobacteria > Rhizobium)
Projected from a reference pathway through KEGG orthologs, so not all of it need apply to this organism.

[Genes]
- I8E17_20345: glycoside hydrolase family 2 protein [K01190; EC 3.2.1.23]
- I8E17_24395: beta-N-acetylhexosaminidase [K12373; EC 3.2.1.52]
- I8E17_28975: alpha-mannosidase [K01191; EC 3.2.1.24]
- I8E17_08525: glycoside hydrolase family 2 protein [K01192; EC 3.2.1.25]
- I8E17_15830: glycoside hydrolase family 2 protein [K01192; EC 3.2.1.25]
- I8E17_20900: glycoside hydrolase family 2 protein [K01192; EC 3.2.1.25]
- I8E17_19780: alpha-L-fucosidase [K01206; EC 3.2.1.51]

This pathway is Other glycan degradation - Rhizobium sp. AB2/73.
KEGG pathway rhib00511
Class: Metabolism > Glycan biosynthesis and metabolism
